Transport, extracellular in Homo sapiens (part 4 of 94)
Subsystem of Male whole body metabolic reconstruction, Harvetta. (Digital-Metabolic-Twin-Centre/gpuGEM), a genome-scale metabolic model of Homo sapiens. It holds 17797 reactions and 281 genes.

- Sodium [bpC] + L-Leucine [bpC] → Sodium [cytosol] + L-Leucine [cytosol]. Transport of L-Leucine via Sodium Symport (Colon), encoded by SLC38A1 or SLC7A3 or SLC3A2 or SLC7A2 or SLC7A1 or SLC6A14 or SLC38A4 or (SLC6A19 and CLTRN) or (SLC6A19 and ACE2).
- L-Leucine [extracellular space] ⇌ L-Leucine [cytosol]. Transport of L-Leucine via Diffusion, encoded by SLC43A1 or SLC43A2. MetaNetX MNXR101057.
- L-Leucine [cytosol] + L-Methionine [extracellular space] → L-Methionine [cytosol] + L-Leucine [extracellular space]. Methionine/Leucine Exchange (Met In), encoded by SLC3A2 and SLC7A5. MetaNetX MNXR101477.
- Sodium [extracellular space] + L-Leucine [extracellular space] → Sodium [cytosol] + L-Leucine [cytosol]. Transport of L-Leucine via Sodium Symport, encoded by SLC38A1 or SLC7A3 or SLC3A2 or SLC7A2 or SLC7A1 or SLC6A14 or SLC38A4 or (SLC6A19 and CLTRN) or (SLC6A19 and ACE2). MetaNetX MNXR101056.
- L-Dopa [extracellular space] + L-Leucine [cytosol] → L-Dopa [cytosol] + L-Leucine [extracellular space]. "Transport of 3, 4-Dihydroxy-L-Phenylalanine by Lat1 in Association with 4F2Hc, Across the Apical Surface of the Membranes", encoded by SLC7A5 and SLC3A2. MetaNetX MNXR94837.
- 2 Sodium [extracellular space] + Chloride ion [extracellular space] + L-Leucine [extracellular space] → 2 Sodium [cytosol] + Chloride ion [cytosol] + L-Leucine [cytosol]. Transport of L-Leucine by Atb0 Transporter, encoded by SLC6A14. MetaNetX MNXR101041.
- 2 Sodium [extracellular space] + Glycine [extracellular space] + Chloride ion [extracellular space] ⇌ 2 Sodium [cytosol] + Glycine [cytosol] + Chloride ion [cytosol]. "Transport of Glycine via Sodium And Chloride Symport (2:1:1), Reversible", encoded by SLC6A9 or SLC6A9.
- Hydrogen carbonate [extracellular space] + Chloride ion [cytosol] ⇌ Hydrogen carbonate [cytosol] + Chloride ion [extracellular space]. Bicarbonate Transport (Cl-/Hco3- Exchange), encoded by SLC4A2 or SLC4A9 or SLC4A1 or SLC4A3 or SLC4A3. MetaNetX MNXR100574.
- Hydrogen carbonate [cytosol] + 2 Chloride ion [extracellular space] → Hydrogen carbonate [extracellular space] + 2 Chloride ion [cytosol]. Chloride Transport via Bicarbonate Antiport (2:1), encoded by SLC26A6 or SLC26A6 or SLC26A6. MetaNetX MNXR96763.
- Ammonia [extracellular space] + Chloride ion [extracellular space] ⇌ Ammonia [cytosol] + Chloride ion [cytosol]. K+-Cl- Symporter (NH4+), encoded by SLC12A4 or SLC12A7 or SLC12A6. MetaNetX MNXR100929.
- Potassium [extracellular space] + Chloride ion [extracellular space] ⇌ Potassium [cytosol] + Chloride ion [cytosol]. K+-Cl- Symport, encoded by SLC12A7 or SLC12A5 or SLC12A6 or SLC12A4. MetaNetX MNXR100930.
- Hydrogen Ion [cytosol] + Hydrogen carbonate [extracellular space] + Sodium [extracellular space] + Chloride ion [cytosol] ⇌ Hydrogen Ion [extracellular space] + Hydrogen carbonate [cytosol] + Sodium [cytosol] + Chloride ion [extracellular space]. Bicarbonate Transport (HCl/ (Hcl/NaHCO3 Exchange), encoded by SLC4A8 or SLC4A10. MetaNetX MNXR101904.
- H2O [cytosol] + 2 Chloride ion [extracellular space] → H2O [extracellular space] + 2 Chloride ion [cytosol]. Chloride Transport via Hydroxide Antiport (2:1), encoded by SLC26A6 or SLC26A6 or SLC26A6. MetaNetX MNXR96768.
- Sodium [extracellular space] + Ammonia [extracellular space] + 2 Chloride ion [extracellular space] ⇌ Ammonia [cytosol] + Sodium [cytosol] + 2 Chloride ion [cytosol]. Na+-K+-Cl- Symport (NH4+), encoded by SLC12A1 or SLC12A2. MetaNetX MNXR101967.
- Sodium [extracellular space] + Potassium [extracellular space] + 2 Chloride ion [extracellular space] ⇌ Sodium [cytosol] + Potassium [cytosol] + 2 Chloride ion [cytosol]. Na+-K+-Cl- Symport, encoded by SLC12A1 or SLC12A2. MetaNetX MNXR101968.
- Chloride ion [cytosol] + 2 Sulfate [extracellular space] → Chloride ion [extracellular space] + 2 Sulfate [cytosol]. Sulfate Transport via Chloride Antiport (2:1), encoded by SLC26A6 or SLC26A6 or SLC26A6. MetaNetX MNXR104462.
- 2 Chloride ion [extracellular space] + Oxalic acid [cytosol] → 2 Chloride ion [cytosol] + Oxalic acid [extracellular space]. Chloride Transport via Oxalate Antiport (2:1), encoded by SLC26A6 or SLC26A6 or SLC26A6. MetaNetX MNXR96769.
- Chloride ion [cytosol] ⇌ Chloride ion [extracellular space]. Chloride Transport by Cftr, encoded by CFTR.
- 2 Sodium [extracellular space] + Chloride ion [extracellular space] + 4-Hydroxyproline [extracellular space] → 2 Sodium [cytosol] + Chloride ion [cytosol] + 4-Hydroxyproline [cytosol]. Transport of L-Oh-Proline by the Apical Imino Amino Acid Transporters in Kidney And Intestine, encoded by SLC6A20 and CLTRN. MetaNetX MNXR95046.
- Sodium [extracellular space] + L-Alanine [extracellular space] + 4-Hydroxyproline [cytosol] → Sodium [cytosol] + L-Alanine [cytosol] + 4-Hydroxyproline [extracellular space]. Transport of Hydroxy-Proline, encoded by SLC1A4. MetaNetX MNXR95021.
- 4-Hydroxyproline [extracellular space] ⇌ 4-Hydroxyproline [mitochondrion]. Transport of Trans-4-Hydroxy-L-Proline, no gene assigned. MetaNetX MNXR95022.
- 4-Hydroxyproline [luC] ⇌ 4-Hydroxyproline [mitochondrion]. Transport of Trans-4-Hydroxy-L-Proline (Colon), no gene assigned.
- L-Alanine [extracellular space] + L-Glutamine [cytosol] ⇌ L-Alanine [cytosol] + L-Glutamine [extracellular space]. L-Alanine/Glutamine Reversible Antiport, encoded by SLC3A2 and SLC7A10. MetaNetX MNXR95689.
- L-Alanine [extracellular space] + Glycine [cytosol] ⇌ L-Alanine [cytosol] + Glycine [extracellular space]. L-Alanine/Glycine Reversible Antiport, encoded by SLC7A10 and SLC3A2. MetaNetX MNXR95691.
- Hydrogen Ion [cytosol] + 2 Sodium [extracellular space] + L-Alanine [extracellular space] ⇌ Hydrogen Ion [extracellular space] + 2 Sodium [cytosol] + L-Alanine [cytosol]. "Alanine Transport (Na, H Coupled)", encoded by SLC38A5 or SLC38A3. MetaNetX MNXR95705.
- Sodium [extracellular space] + L-Alanine [cytosol] + L-Asparagine [extracellular space] → Sodium [cytosol] + L-Alanine [extracellular space] + L-Asparagine [cytosol]. L-Alanine/L-Asparagine Na-Dependent Exchange (Asn-L In), encoded by SLC1A5. MetaNetX MNXR96052.
- Sodium [extracellular space] + L-Alanine [extracellular space] + L-Asparagine [cytosol] → Sodium [cytosol] + L-Alanine [cytosol] + L-Asparagine [extracellular space]. L-Alanine/L-Asparagine Na-Dependent Exchange (Ala-L In), encoded by SLC1A5. MetaNetX MNXR95680.
- Sodium [extracellular space] + L-Alanine [cytosol] + L-Cysteine [extracellular space] → Sodium [cytosol] + L-Alanine [extracellular space] + L-Cysteine [cytosol]. L-Alanine/L-Cysteine Na-Dependent Exchange (Cys-L In), encoded by SLC1A4 or SLC1A5. MetaNetX MNXR96987.
- Sodium [extracellular space] + L-Alanine [extracellular space] + L-Cysteine [cytosol] → Sodium [cytosol] + L-Alanine [cytosol] + L-Cysteine [extracellular space]. L-Alanine/L-Cysteine Na-Dependent Exchange (Ala-L In), encoded by SLC1A4 or SLC1A5. MetaNetX MNXR95683.
- Sodium [extracellular space] + L-Alanine [cytosol] + L-Glutamine [extracellular space] → Sodium [cytosol] + L-Alanine [extracellular space] + L-Glutamine [cytosol]. L-Alanine/L-Glutamine Na-Dependent Exchange (Gln-L In), encoded by SLC1A5. MetaNetX MNXR100246.
- Sodium [extracellular space] + L-Alanine [extracellular space] + L-Glutamine [cytosol] → Sodium [cytosol] + L-Alanine [cytosol] + L-Glutamine [extracellular space]. L-Alanine/L-Glutamine Na-Dependent Exchange (Ala-L In), encoded by SLC1A5. MetaNetX MNXR95688.
- Sodium [extracellular space] + L-Alanine [cytosol] + L-Serine [extracellular space] → Sodium [cytosol] + L-Alanine [extracellular space] + L-Serine [cytosol]. L-Alanine/L-Serine Na-Dependent Exchange (Ser-L In), encoded by SLC1A4 or SLC1A5. MetaNetX MNXR104330.
- Sodium [extracellular space] + L-Alanine [extracellular space] + L-Serine [cytosol] → Sodium [cytosol] + L-Alanine [cytosol] + L-Serine [extracellular space]. L-Alanine/L-Serine Na-Dependent Exchange (Ala-L In), encoded by SLC1A4 or SLC1A5. MetaNetX MNXR95694.
- Sodium [extracellular space] + L-Alanine [cytosol] + L-Threonine [extracellular space] → Sodium [cytosol] + L-Alanine [extracellular space] + L-Threonine [cytosol]. L-Alanine/L-Threonine Na-Dependent Exchange (Thr-L In), encoded by SLC1A4 or SLC1A5. MetaNetX MNXR104835.
- Sodium [extracellular space] + L-Alanine [extracellular space] → Sodium [cytosol] + L-Alanine [cytosol]. Alanine-Sodium Symporter, encoded by SLC38A2 or SLC7A2 or SLC6A14 or SLC7A1 or SLC38A1 or SLC38A4 or SLC7A3 or (SLC6A19 and CLTRN) or (SLC6A19 and ACE2). MetaNetX MNXR95692.
- L-Alanine [cytosol] + Ornithine [extracellular space] → Ornithine [cytosol] + L-Alanine [extracellular space]. "Antiport of L-Ornithine and L-Alanine by B0, +At Transporter", encoded by SLC7A9 and SLC3A1. MetaNetX MNXR102217.
- Sodium [extracellular space] + L-Alanine [extracellular space] + L-Threonine [cytosol] → Sodium [cytosol] + L-Alanine [cytosol] + L-Threonine [extracellular space]. L-Alanine/L-Threonine Na-Dependent Exchange (Ala-L In), encoded by SLC1A4 or SLC1A5. MetaNetX MNXR95700.
- Hydrogen Ion [luC] + L-Alanine [luC] ⇌ Hydrogen Ion [cytosol] + L-Alanine [cytosol]. L-Alanine Reversible Transport via Proton Symport (Colon), encoded by SLC36A2 or SLC36A1.
- L-Alanine [bpC] ⇌ L-Alanine [cytosol]. Transport of Alanine via Pat4 (Colon), encoded by SLC36A4.
- Hydrogen Ion [bpC] + L-Alanine [bpC] ⇌ Hydrogen Ion [cytosol] + L-Alanine [cytosol]. L-Alanine Reversible Transport via Proton Symport (Colon), encoded by SLC36A2 or SLC36A1.
- H2O + D-Alanyl-D-Alanine ⇌ 2 L-Alanine in the cytosol. Hydrolysis of Alanylalanine, encoded by CNDP1 or CNDP2. MetaNetX MNXR95674.
- L-Glutamine [cytosol] + L-Alanine [bpC] ⇌ L-Alanine [cytosol] + L-Glutamine [bpC]. L-Alanine/Glutamine Reversible Antiport (Colon), encoded by SLC3A2 and SLC7A10.
- Glycine [cytosol] + L-Alanine [bpC] ⇌ L-Alanine [cytosol] + Glycine [bpC]. L-Alanine/Glycine Reversible Antiport (Colon), encoded by SLC7A10 and SLC3A2.
- Hydrogen Ion [cytosol] + 2 Sodium [bpC] + L-Alanine [bpC] ⇌ 2 Sodium [cytosol] + L-Alanine [cytosol] + Hydrogen Ion [bpC]. Alanine Transport (Na, H Coupled) (Colon), encoded by SLC38A5 or SLC38A3.
- L-Alanine [cytosol] + Sodium [bpC] + L-Asparagine [bpC] → Sodium [cytosol] + L-Asparagine [cytosol] + L-Alanine [bpC]. L-Alanine/L-Asparagine Na-Dependent Exchange (Asn-L In) (Colon), encoded by SLC1A5.
- L-Asparagine [cytosol] + Sodium [bpC] + L-Alanine [bpC] → Sodium [cytosol] + L-Alanine [cytosol] + L-Asparagine [bpC]. L-Alanine/L-Asparagine Na-Dependent Exchange (Ala-L In) (Colon), encoded by SLC1A5.
- L-Alanine [cytosol] + Sodium [bpC] + L-Cysteine [bpC] → Sodium [cytosol] + L-Cysteine [cytosol] + L-Alanine [bpC]. L-Alanine/L-Cysteine Na-Dependent Exchange (Cys-L In) (Colon), encoded by SLC1A4 or SLC1A5.
- L-Cysteine [cytosol] + Sodium [bpC] + L-Alanine [bpC] → Sodium [cytosol] + L-Alanine [cytosol] + L-Cysteine [bpC]. L-Alanine/L-Cysteine Na-Dependent Exchange (Ala-L In) (Colon), encoded by SLC1A4 or SLC1A5.
- L-Alanine [cytosol] + Sodium [bpC] + L-Glutamine [bpC] → Sodium [cytosol] + L-Glutamine [cytosol] + L-Alanine [bpC]. L-Alanine/L-Glutamine Na-Dependent Exchange (Gln-L In) (Colon), encoded by SLC1A5.
- L-Glutamine [cytosol] + Sodium [bpC] + L-Alanine [bpC] → Sodium [cytosol] + L-Alanine [cytosol] + L-Glutamine [bpC]. L-Alanine/L-Glutamine Na-Dependent Exchange (Ala-L In) (Colon), encoded by SLC1A5.
- L-Alanine [cytosol] + Sodium [bpC] + L-Serine [bpC] → Sodium [cytosol] + L-Serine [cytosol] + L-Alanine [bpC]. L-Alanine/L-Serine Na-Dependent Exchange (Ser-L In) (Colon), encoded by SLC1A4 or SLC1A5.
- L-Serine [cytosol] + Sodium [bpC] + L-Alanine [bpC] → Sodium [cytosol] + L-Alanine [cytosol] + L-Serine [bpC]. L-Alanine/L-Serine Na-Dependent Exchange (Ala-L In) (Colon), encoded by SLC1A4 or SLC1A5.
- L-Alanine [cytosol] + Sodium [bpC] + L-Threonine [bpC] → Sodium [cytosol] + L-Threonine [cytosol] + L-Alanine [bpC]. L-Alanine/L-Threonine Na-Dependent Exchange (Thr-L In) (Colon), encoded by SLC1A4 or SLC1A5.
- Sodium [bpC] + L-Alanine [bpC] → Sodium [cytosol] + L-Alanine [cytosol]. Alanine-Sodium Symporter (Colon), encoded by SLC38A2 or SLC7A2 or SLC6A14 or SLC7A1 or SLC38A1 or SLC38A4 or SLC7A3 or (SLC6A19 and CLTRN) or (SLC6A19 and ACE2).
- L-Alanine [cytosol] + Ornithine [bpC] → Ornithine [cytosol] + L-Alanine [bpC]. Antiport of L-Ornithine and L-Alanine by B0, +At Transporter (Colon), encoded by SLC7A9 and SLC3A1.
- L-Threonine [cytosol] + Sodium [bpC] + L-Alanine [bpC] → Sodium [cytosol] + L-Alanine [cytosol] + L-Threonine [bpC]. L-Alanine/L-Threonine Na-Dependent Exchange (Ala-L In) (Colon), encoded by SLC1A4 or SLC1A5.
- L-Alanine [extracellular space] ⇌ L-Alanine [cytosol]. Transport of Alanine via Pat4, encoded by SLC36A4.
- L-Threonine [bpC] ⇌ L-Threonine [cytosol]. Major Facilitator (Mfs) Tcdb:2.A.1.44.1 (Colon), encoded by SLC43A1.
- Sodium [extracellular space] + L-Asparagine [extracellular space] + L-Threonine [cytosol] → Sodium [cytosol] + L-Asparagine [cytosol] + L-Threonine [extracellular space]. L-Threonine/L-Asparagine Na-Dependent Exchange (Asn-L In), encoded by SLC1A5. MetaNetX MNXR96062.
- Hydrogen Ion [cytosol] + 2 Sodium [extracellular space] + L-Asparagine [extracellular space] ⇌ Hydrogen Ion [extracellular space] + 2 Sodium [cytosol] + L-Asparagine [cytosol]. "Asparagine Transport (Na, H Coupled)", encoded by SLC38A5 or SLC38A3. MetaNetX MNXR96068.
- Sodium [extracellular space] + L-Asparagine [cytosol] + L-Cysteine [extracellular space] → Sodium [cytosol] + L-Asparagine [extracellular space] + L-Cysteine [cytosol]. L-Cysteine/L-Asparagine Na-Dependent Exchange (Cys-L In), encoded by SLC1A5. MetaNetX MNXR96989.
- Sodium [extracellular space] + L-Asparagine [extracellular space] + L-Cysteine [cytosol] → Sodium [cytosol] + L-Asparagine [cytosol] + L-Cysteine [extracellular space]. L-Cysteine/L-Asparagine Na-Dependent Exchange (Asn-L In), encoded by SLC1A5. MetaNetX MNXR96054.
- Sodium [extracellular space] + L-Asparagine [cytosol] + L-Glutamine [extracellular space] → Sodium [cytosol] + L-Asparagine [extracellular space] + L-Glutamine [cytosol]. L-Glutamine/L-Asparagine Na-Dependent Exchange (Gln-L In), encoded by SLC1A5. MetaNetX MNXR100247.
- Sodium [extracellular space] + L-Asparagine [extracellular space] + L-Glutamine [cytosol] → Sodium [cytosol] + L-Asparagine [cytosol] + L-Glutamine [extracellular space]. L-Glutamine/L-Asparagine Na-Dependent Exchange (Asn-L In), encoded by SLC1A5. MetaNetX MNXR96055.
- Sodium [extracellular space] + L-Asparagine [cytosol] + L-Serine [extracellular space] → Sodium [cytosol] + L-Asparagine [extracellular space] + L-Serine [cytosol]. L-Serine/L-Asparagine Na-Dependent Exchange (Ser-L In), encoded by SLC1A5. MetaNetX MNXR104331.
- Sodium [extracellular space] + L-Asparagine [extracellular space] + L-Serine [cytosol] → Sodium [cytosol] + L-Asparagine [cytosol] + L-Serine [extracellular space]. L-Serine/L-Asparagine Na-Dependent Exchange (Asn-L In), encoded by SLC1A5. MetaNetX MNXR96061.
- Sodium [extracellular space] + L-Asparagine [cytosol] + L-Threonine [extracellular space] → Sodium [cytosol] + L-Asparagine [extracellular space] + L-Threonine [cytosol]. L-Threonine/L-Asparagine Na-Dependent Exchange (Thr-L In), encoded by SLC1A5. MetaNetX MNXR104836.
- Sodium [extracellular space] + L-Asparagine [extracellular space] → Sodium [cytosol] + L-Asparagine [cytosol]. L-Asparagine Transport in via Sodium Symport, encoded by SLC38A1 or SLC6A14 or SLC38A2 or SLC38A4 or (SLC6A19 and CLTRN) or (SLC6A19 and ACE2). MetaNetX MNXR96057.
- L-Asparagine [extracellular space] ⇌ L-Asparagine [cytosol]. Major Facilitator (Mfs) Tcdb:2.A.1.44.1, encoded by SLC43A1. MetaNetX MNXR96069.
- L-Asparagine [luC] ⇌ L-Asparagine [cytosol]. Major Facilitator (Mfs) Tcdb:2.A.1.44.1 (Colon), encoded by SLC43A1.
- Hydrogen Ion [cytosol] + 2 Sodium [bpC] + L-Asparagine [bpC] ⇌ 2 Sodium [cytosol] + L-Asparagine [cytosol] + Hydrogen Ion [bpC]. Asparagine Transport (Na, H Coupled) (Colon), encoded by SLC38A5 or SLC38A3.
- L-Asparagine [cytosol] + Sodium [bpC] + L-Cysteine [bpC] → Sodium [cytosol] + L-Cysteine [cytosol] + L-Asparagine [bpC]. L-Cysteine/L-Asparagine Na-Dependent Exchange (Cys-L In) (Colon), encoded by SLC1A5.
- L-Cysteine [cytosol] + Sodium [bpC] + L-Asparagine [bpC] → Sodium [cytosol] + L-Asparagine [cytosol] + L-Cysteine [bpC]. L-Cysteine/L-Asparagine Na-Dependent Exchange (Asn-L In) (Colon), encoded by SLC1A5.
- L-Asparagine [cytosol] + Sodium [bpC] + L-Glutamine [bpC] → Sodium [cytosol] + L-Glutamine [cytosol] + L-Asparagine [bpC]. L-Glutamine/L-Asparagine Na-Dependent Exchange (Gln-L In) (Colon), encoded by SLC1A5.
- L-Glutamine [cytosol] + Sodium [bpC] + L-Asparagine [bpC] → Sodium [cytosol] + L-Asparagine [cytosol] + L-Glutamine [bpC]. L-Glutamine/L-Asparagine Na-Dependent Exchange (Asn-L In) (Colon), encoded by SLC1A5.
- L-Asparagine [cytosol] + Sodium [bpC] + L-Serine [bpC] → Sodium [cytosol] + L-Serine [cytosol] + L-Asparagine [bpC]. L-Serine/L-Asparagine Na-Dependent Exchange (Ser-L In) (Colon), encoded by SLC1A5.
- L-Serine [cytosol] + Sodium [bpC] + L-Asparagine [bpC] → Sodium [cytosol] + L-Asparagine [cytosol] + L-Serine [bpC]. L-Serine/L-Asparagine Na-Dependent Exchange (Asn-L In) (Colon), encoded by SLC1A5.
- L-Asparagine [cytosol] + Sodium [bpC] + L-Threonine [bpC] → Sodium [cytosol] + L-Threonine [cytosol] + L-Asparagine [bpC]. L-Threonine/L-Asparagine Na-Dependent Exchange (Thr-L In) (Colon), encoded by SLC1A5.
- Sodium [bpC] + L-Asparagine [bpC] → Sodium [cytosol] + L-Asparagine [cytosol]. L-Asparagine Transport in via Sodium Symport (Colon), encoded by SLC38A1 or SLC6A14 or SLC38A2 or SLC38A4 or (SLC6A19 and CLTRN) or (SLC6A19 and ACE2).
- L-Asparagine [bpC] ⇌ L-Asparagine [cytosol]. Major Facilitator (Mfs) Tcdb:2.A.1.44.1 (Colon), encoded by SLC43A1.
- L-Threonine [cytosol] + Sodium [bpC] + L-Asparagine [bpC] → Sodium [cytosol] + L-Asparagine [cytosol] + L-Threonine [bpC]. L-Threonine/L-Asparagine Na-Dependent Exchange (Asn-L In) (Colon), encoded by SLC1A5.
- L-Cysteine [cytosol] + Sodium [bpC] + L-Threonine [bpC] → Sodium [cytosol] + L-Threonine [cytosol] + L-Cysteine [bpC]. L-Serine/L-Cysteine Na-Dependent Exchange (Ser-L In) (Colon), encoded by SLC1A4 or SLC1A5.
- L-Glutamine [cytosol] + L-Cysteine [bpC] ⇌ L-Cysteine [cytosol] + L-Glutamine [bpC]. L-Cysteine/L-Glutamine Na-Dependent Exchange (Cys-L In) (Colon), encoded by SLC1A5.
- L-Cysteine [extracellular space] + L-Glutamine [cytosol] ⇌ L-Cysteine [cytosol] + L-Glutamine [extracellular space]. L-Cysteine/L-Glutamine Reversible Exchanger, encoded by (SLC3A2 and SLC7A10) or (SLC7A5 and SLC3A2). MetaNetX MNXR97000.
- L-Cysteine [cytosol] + Glycine [extracellular space] ⇌ L-Cysteine [extracellular space] + Glycine [cytosol]. L-Cysteine/Glycine Reversible Exchanger, encoded by (SLC3A2 and SLC7A8) or (SLC3A2 and SLC7A8) or (SLC7A10 and SLC3A2).
- Sodium [extracellular space] + L-Cysteine [extracellular space] + L-Glutamine [cytosol] → Sodium [cytosol] + L-Cysteine [cytosol] + L-Glutamine [extracellular space]. L-Cysteine/L-Glutamine Na-Dependent Exchange (Cys-L In), encoded by SLC1A5. MetaNetX MNXR96998.
- Sodium [extracellular space] + L-Cysteine [cytosol] + L-Glutamine [extracellular space] → Sodium [cytosol] + L-Cysteine [extracellular space] + L-Glutamine [cytosol]. L-Cysteine/L-Glutamine Na-Dependent Exchange (Gln-L In), encoded by SLC1A5. MetaNetX MNXR100249.
- Sodium [extracellular space] + L-Cysteine [extracellular space] + L-Serine [cytosol] → Sodium [cytosol] + L-Cysteine [cytosol] + L-Serine [extracellular space]. L-Serine/L-Cysteine Na-Dependent Exchange (Cys-L In), encoded by SLC1A4 or SLC1A5. MetaNetX MNXR97009.
- Sodium [extracellular space] + L-Cysteine [cytosol] + L-Serine [extracellular space] → Sodium [cytosol] + L-Cysteine [extracellular space] + L-Serine [cytosol]. L-Serine/L-Cysteine Na-Dependent Exchange (Ser-L In), encoded by SLC1A4 or SLC1A5. MetaNetX MNXR104334.
- Sodium [extracellular space] + L-Cysteine [extracellular space] → Sodium [cytosol] + L-Cysteine [cytosol]. "Transport of L-Cysteine via Sodium Symport, Reversible", encoded by SLC6A14 or SLC38A2 or (SLC6A19 and CLTRN) or (SLC6A19 and ACE2). MetaNetX MNXR97028.
- Sodium [extracellular space] + L-Cysteine [cytosol] + L-Threonine [extracellular space] → Sodium [cytosol] + L-Cysteine [extracellular space] + L-Threonine [cytosol]. L-Cysteine/L-Threonine Na-Dependent Exchange (Thr-L In), encoded by SLC1A4 or SLC1A5. MetaNetX MNXR104838.
- Sodium [extracellular space] + L-Cysteine [extracellular space] + L-Threonine [cytosol] → Sodium [cytosol] + L-Cysteine [cytosol] + L-Threonine [extracellular space]. L-Cysteine/L-Threonine Na-Dependent Exchange (Cys-L In), encoded by SLC1A4 or SLC1A5. MetaNetX MNXR97015.
- Hydrogen Ion [cytosol] + Sodium [extracellular space] + L-Cysteine [extracellular space] ⇌ Hydrogen Ion [extracellular space] + Sodium [cytosol] + L-Cysteine [cytosol]. Transport of L-Cysteine with Symport of Sodium And Antiport of Proton by Snat5 Transporter, encoded by SLC38A5. MetaNetX MNXR97010.
- L-Cysteine [luC] ⇌ L-Cysteine [cytosol]. Transport of L-Cysteine  via Diffusion (Colon), encoded by SLC43A2.
- L-Cysteine [cytosol] + Glycine [bpC] ⇌ Glycine [cytosol] + L-Cysteine [bpC]. L-Cysteine/L-Glutamine Reversible Exchanger (Colon), encoded by (SLC3A2 and SLC7A10) or (SLC7A5 and SLC3A2).
- L-Serine [cytosol] + Sodium [bpC] + L-Cysteine [bpC] → Sodium [cytosol] + L-Cysteine [cytosol] + L-Serine [bpC]. L-Cysteine/Glycine Reversible Exchanger (Colon), encoded by (SLC3A2 and SLC7A8) or (SLC3A2 and SLC7A8) or (SLC7A10 and SLC3A2).
- L-Cysteine [cytosol] + Sodium [bpC] + L-Glutamine [bpC] → Sodium [cytosol] + L-Glutamine [cytosol] + L-Cysteine [bpC]. L-Cysteine/L-Threonine Na-Dependent Exchange (Cys-L In) (Colon), encoded by SLC1A4 or SLC1A5.
- Sodium [bpC] + L-Cysteine [bpC] → Sodium [cytosol] + L-Cysteine [cytosol]. L-Serine/L-Cysteine Na-Dependent Exchange (Cys-L In) (Colon), encoded by SLC1A4 or SLC1A5.
- L-Cysteine [cytosol] + Sodium [bpC] + L-Serine [bpC] → Sodium [cytosol] + L-Serine [cytosol] + L-Cysteine [bpC]. L-Cysteine/L-Glutamine Na-Dependent Exchange (Gln-L In) (Colon), encoded by SLC1A5.
- L-Threonine [cytosol] + Sodium [bpC] + L-Cysteine [bpC] → Sodium [cytosol] + L-Cysteine [cytosol] + L-Threonine [bpC]. Transport of L-Cysteine   via Sodium Symport, Reversible (Colon), encoded by SLC6A14 or SLC38A2 or (SLC6A19 and CLTRN) or (SLC6A19 and ACE2).
- Hydrogen Ion [cytosol] + Sodium [bpC] + L-Cysteine [bpC] ⇌ Sodium [cytosol] + L-Cysteine [cytosol] + Hydrogen Ion [bpC]. Transport of L-Cysteine by Atb0 Transporter (Colon), encoded by SLC6A14.
- L-Cysteine [extracellular space] ⇌ L-Cysteine [cytosol]. Transport of L-Cysteine via Diffusion, encoded by SLC43A2. MetaNetX MNXR97029.
- L-Cysteine [cytosol] → L-Cysteine [bpC]. Transport of L-Cysteine  via Diffusion (Colon), encoded by SLC43A2.
- Ornithine [cytosol] + Sodium [bpC] + L-Cysteine [bpC] → Sodium [cytosol] + L-Cysteine [cytosol] + Ornithine [bpC]. L-Cysteine/L-Threonine Na-Dependent Exchange (Thr-L In) (Colon), encoded by SLC1A4 or SLC1A5.
- L-Leucine [cytosol] + Ornithine [bpC] → Ornithine [cytosol] + L-Leucine [bpC]. Antiport of L-Ornithine and L-Leucine by B0, +At Transporter (Colon), encoded by SLC7A9 and SLC3A1.
- L-Leucine [bpC] ⇌ L-Leucine [cytosol]. Transport of L-Leucine  via Diffusion (Colon), encoded by SLC43A1 or SLC43A2.
- H2O + Leucylleucine ⇌ 2 L-Leucine in the cytosol. Hydrolysis of Leucylleucine (EC 3.4.13.-), encoded by LAP3. MetaNetX MNXR101050.
- L-Leucine [cytosol] + Ornithine [extracellular space] → Ornithine [cytosol] + L-Leucine [extracellular space]. "Antiport of L-Ornithine and L-Leucine by B0, +At Transporter", encoded by SLC7A9 and SLC3A1. MetaNetX MNXR102219.
- Hydrogen Ion [extracellular space] + L-Arginine [cytosol] + L-Leucine [extracellular space] → Hydrogen Ion [cytosol] + L-Arginine [extracellular space] + L-Leucine [cytosol]. Transport of Leucine by Y+Lat1 Or Y+Lat2 with Symporter of H, encoded by (SLC3A2 and SLC7A6) or (SLC7A7 and SLC3A2). MetaNetX MNXR101059.
- L-Lysine [cytosol] + L-Arginine [extracellular space] → L-Lysine [extracellular space] + L-Arginine [cytosol]. Arginine/Lysine Exchanger (Arg In), encoded by SLC7A6 and SLC3A2. MetaNetX MNXR95944.
- Hydrogen Ion [extracellular space] + L-Alanine [extracellular space] + L-Arginine [cytosol] → Hydrogen Ion [cytosol] + L-Alanine [cytosol] + L-Arginine [extracellular space]. Transport of Alanine by Y+Lat1 Or Y+Lat2 with Symporter of H, encoded by (SLC3A2 and SLC7A6) or (SLC7A7 and SLC3A2). MetaNetX MNXR95707.
- Sodium [extracellular space] + L-Arginine [extracellular space] → Sodium [cytosol] + L-Arginine [cytosol]. L-Arginine Transport in via Sodium Symport, encoded by SLC6A14. MetaNetX MNXR95955.
- Hydrogen Ion [extracellular space] + L-Glutamine [extracellular space] + L-Arginine [cytosol] → Hydrogen Ion [cytosol] + L-Glutamine [cytosol] + L-Arginine [extracellular space]. Transport of Glutamine by Y+Lat1 Or Y+Lat2 with Symporter of H, encoded by (SLC3A2 and SLC7A6) or (SLC7A7 and SLC3A2). MetaNetX MNXR100264.
- 2 Sodium [extracellular space] + L-Arginine [extracellular space] + Chloride ion [extracellular space] → 2 Sodium [cytosol] + L-Arginine [cytosol] + Chloride ion [cytosol]. Transport of L-Arginine by Atb0 Transporter, encoded by SLC6A14. MetaNetX MNXR95939.
- Sodium [extracellular space] + L-Arginine [cytosol] + L-Histidine [extracellular space] → Sodium [cytosol] + L-Arginine [extracellular space] + L-Histidine [cytosol]. Transport of L-Histidine by Y+Lat1 Or Y+Lat2 Transporters, encoded by (SLC3A2 and SLC7A6) or (SLC7A7 and SLC3A2). MetaNetX MNXR100650.
- L-Arginine [extracellular space] ⇌ L-Arginine [cytosol]. L-Arginine Transport via Diffusion, encoded by SLC7A1 or SLC7A2 or SLC7A3.
- Hydrogen Ion [extracellular space] + L-Arginine [cytosol] + L-Histidine [extracellular space] → Hydrogen Ion [cytosol] + L-Arginine [extracellular space] + L-Histidine [cytosol]. Transport of Histidine by Y+Lat1 Or Y+Lat2 with Symporter of H, encoded by (SLC3A2 and SLC7A6) or (SLC7A7 and SLC3A2). MetaNetX MNXR100651.
- L-Arginine [extracellular space] + Putrescine [cytosol] → L-Arginine [cytosol] + Putrescine [extracellular space]. Putrescine Export via Putrescine/Arginine Exchanger, encoded by SLC3A2 and SLC7A7.
- Hydrogen Ion [extracellular space] + L-Arginine [cytosol] + L-Methionine [extracellular space] → Hydrogen Ion [cytosol] + L-Arginine [extracellular space] + L-Methionine [cytosol]. Transport of Methionine by Y+Lat1 Or Y+Lat2 with Symporter of H, encoded by (SLC3A2 and SLC7A6) or (SLC7A7 and SLC3A2). MetaNetX MNXR101494.
- Hydrogen Ion [extracellular space] + 2-Hydroxybutyric acid [extracellular space] ⇌ Hydrogen Ion [cytosol] + 2-Hydroxybutyric acid [cytosol]. 2-Hydroxybutyrate Symport with Proton, encoded by SLC16A3 or SLC16A7 or SLC16A1. MetaNetX MNXR94797.
- 2-Hydroxybutyric acid [extracellular space] + Acetoacetic acid [cytosol] ⇌ 2-Hydroxybutyric acid [cytosol] + Acetoacetic acid [extracellular space]. Major Facilitator (Mfs) Tcdb:2.A.1.13.1, encoded by SLC16A1. MetaNetX MNXR105987.
- 2-Hydroxybutyric acid [cytosol] + Pyruvic acid [extracellular space] ⇌ Pyruvic acid [cytosol] + 2-Hydroxybutyric acid [extracellular space]. Major Facilitator (Mfs) Tcdb:2.A.1.13.1, encoded by SLC16A1. MetaNetX MNXR105988.
- 2-Hydroxybutyric acid [cytosol] + Acetic acid [extracellular space] ⇌ 2-Hydroxybutyric acid [extracellular space] + Acetic acid [cytosol]. Major Facilitator (Mfs) Tcdb:2.A.1.13.1, encoded by SLC16A1. MetaNetX MNXR105989.
- 2-Hydroxybutyric acid [cytosol] + Formic acid [extracellular space] ⇌ 2-Hydroxybutyric acid [extracellular space] + Formic acid [cytosol]. Major Facilitator (Mfs) Tcdb:2.A.1.13.1, encoded by SLC16A1. MetaNetX MNXR105990.
- 2-Hydroxybutyric acid [cytosol] + Propionic acid [extracellular space] ⇌ 2-Hydroxybutyric acid [extracellular space] + Propionic acid [cytosol]. Major Facilitator (Mfs) Tcdb:2.A.1.13.1, encoded by SLC16A1. MetaNetX MNXR105991.
- 2-Hydroxybutyric acid [cytosol] + L-Lactic acid [extracellular space] ⇌ 2-Hydroxybutyric acid [extracellular space] + L-Lactic acid [cytosol]. Major Facilitator (Mfs) Tcdb:2.A.1.13.1, encoded by SLC16A1. MetaNetX MNXR105992.
- 2-Hydroxybutyric acid [cytosol] + Butyric acid [extracellular space] ⇌ 2-Hydroxybutyric acid [extracellular space] + Butyric acid [cytosol]. Major Facilitator (Mfs) Tcdb:2.A.1.13.1, encoded by SLC16A1. MetaNetX MNXR105993.
- 2-Hydroxybutyric acid [cytosol] + All-trans-retinoic acid [extracellular space] ⇌ 2-Hydroxybutyric acid [extracellular space] + All-trans-retinoic acid [cytosol]. Major Facilitator (Mfs) Tcdb:2.A.1.13.1, encoded by SLC16A1. MetaNetX MNXR105994.
- 2-Hydroxybutyric acid [cytosol] + Oxoglutaric acid [extracellular space] ⇌ Oxoglutaric acid [cytosol] + 2-Hydroxybutyric acid [extracellular space]. Major Facilitator (Mfs) Tcdb:2.A.1.13.1, encoded by SLC16A1. MetaNetX MNXR106011.
- 2-Hydroxybutyric acid [cytosol] + (R)-3-Hydroxybutyric acid [extracellular space] ⇌ 2-Hydroxybutyric acid [extracellular space] + (R)-3-Hydroxybutyric acid [cytosol]. Major Facilitator (Mfs) Tcdb:2.A.1.13.1, encoded by SLC16A1. MetaNetX MNXR106035.
- (R)-3-Hydroxybutyric acid [cytosol] + Pyruvic acid [extracellular space] ⇌ Pyruvic acid [cytosol] + (R)-3-Hydroxybutyric acid [extracellular space]. Major Facilitator (Mfs) Tcdb:2.A.1.13.1, encoded by SLC16A1. MetaNetX MNXR106002.
- Oxoglutaric acid [extracellular space] + (R)-3-Hydroxybutyric acid [cytosol] ⇌ Oxoglutaric acid [cytosol] + (R)-3-Hydroxybutyric acid [extracellular space]. Major Facilitator (Mfs) Tcdb:2.A.1.13.1, encoded by SLC16A1. MetaNetX MNXR106010.
- Oxoglutaric acid [cytosol] + Pyruvic acid [extracellular space] ⇌ Pyruvic acid [cytosol] + Oxoglutaric acid [extracellular space]. Major Facilitator (Mfs) Tcdb:2.A.1.13.1, encoded by SLC16A1. MetaNetX MNXR105995.
- Sodium [extracellular space] + Oxoglutaric acid [extracellular space] → Oxoglutaric acid [cytosol] + Sodium [cytosol]. Tcdb:2.A.29.2.4 Tcdb:2.A.29.16.1, encoded by SLC25A19 or SLC25A21. MetaNetX MNXR95660.
- Acetic acid [cytosol] + Oxoglutaric acid [extracellular space] ⇌ Oxoglutaric acid [cytosol] + Acetic acid [extracellular space]. Major Facilitator (Mfs) Tcdb:2.A.1.13.1, encoded by SLC16A1. MetaNetX MNXR106003.
- Acetoacetic acid [cytosol] + Acetic acid [extracellular space] ⇌ Acetic acid [cytosol] + Acetoacetic acid [extracellular space]. Major Facilitator (Mfs) Tcdb:2.A.1.13.1, encoded by SLC16A1. MetaNetX MNXR105982.
- Acetic acid [cytosol] + Pyruvic acid [extracellular space] ⇌ Pyruvic acid [cytosol] + Acetic acid [extracellular space]. Major Facilitator (Mfs) Tcdb:2.A.1.13.1, encoded by SLC16A1. MetaNetX MNXR105996.
- Acetic acid [extracellular space] + Formic acid [cytosol] ⇌ Acetic acid [cytosol] + Formic acid [extracellular space]. Major Facilitator (Mfs) Tcdb:2.A.1.13.1, encoded by SLC16A1. MetaNetX MNXR106012.
- Acetic acid [extracellular space] + Propionic acid [cytosol] ⇌ Acetic acid [cytosol] + Propionic acid [extracellular space]. Major Facilitator (Mfs) Tcdb:2.A.1.13.1, encoded by SLC16A1. MetaNetX MNXR106013.
- Acetic acid [extracellular space] + L-Lactic acid [cytosol] ⇌ Acetic acid [cytosol] + L-Lactic acid [extracellular space]. Major Facilitator (Mfs) Tcdb:2.A.1.13.1, encoded by SLC16A1. MetaNetX MNXR106014.
- Acetic acid [extracellular space] + Butyric acid [cytosol] ⇌ Acetic acid [cytosol] + Butyric acid [extracellular space]. Major Facilitator (Mfs) Tcdb:2.A.1.13.1, encoded by SLC16A1. MetaNetX MNXR106015.
- Acetic acid [extracellular space] + All-trans-retinoic acid [cytosol] ⇌ Acetic acid [cytosol] + All-trans-retinoic acid [extracellular space]. Major Facilitator (Mfs) Tcdb:2.A.1.13.1, encoded by SLC16A1. MetaNetX MNXR106016.
- Acetic acid [extracellular space] + (R)-3-Hydroxybutyric acid [cytosol] ⇌ Acetic acid [cytosol] + (R)-3-Hydroxybutyric acid [extracellular space]. Major Facilitator (Mfs) Tcdb:2.A.1.13.1, encoded by SLC16A1. MetaNetX MNXR106017.
- Hydrogen Ion [luC] + Acetic acid [luC] ⇌ Hydrogen Ion [cytosol] + Acetic acid [cytosol]. Acetate Reversible Transport via Proton Symport (Colon), no gene assigned.
- Hydrogen Ion [bpC] + Acetic acid [bpC] ⇌ Hydrogen Ion [cytosol] + Acetic acid [cytosol]. Acetate Reversible Transport via Proton Symport, no gene assigned.
- Hydrogen Ion [extracellular space] + Acetone [extracellular space] ⇌ Hydrogen Ion [cytosol] + Acetone [cytosol]. Acetone Transport via Proton Symport, encoded by SLC16A1 or SLC16A3 or SLC16A7. MetaNetX MNXR95230.
- Hydrogen Ion [extracellular space] + Biotin [extracellular space] ⇌ Hydrogen Ion [cytosol] + Biotin [cytosol]. Biotin Reversible Transport via Proton Symport (EC 3.5.1.12), encoded by SLC16A1.
- Hydrogen Ion [bpC] + Biotin [bpC] ⇌ Hydrogen Ion [cytosol] + Biotin [cytosol]. Biotin Reversible Transport via Proton Symport, encoded by SLC16A1.
- Hydrogen Ion [extracellular space] + D-Lactic acid [extracellular space] ⇌ Hydrogen Ion [cytosol] + D-Lactic acid [cytosol]. D-Lactate Transport via Proton Symport, encoded by SLC16A7 or SLC16A8 or SLC16A1 or SLC16A3. MetaNetX MNXR97838.
- 2 Hydrogen Ion [extracellular space] + D-Glucose [extracellular space] ⇌ 2 Hydrogen Ion [cytosol] + D-Glucose [cytosol]. Transport of D-Glucose via Proton Symport, encoded by SLC5A1. MetaNetX MNXR100239.
- D-Glucose [extracellular space] ⇌ D-Glucose [cytosol]. Glucose Transport (Uniport) (EC 3.2.1.50), encoded by SLC2A11 or SLC2A4 or SLC2A9 or SLC2A12 or SLC2A1 or SLC2A6 or SLC2A8 or SLC2A2 or SLC2A7 or SLC2A9 or SLC2A14 or SLC2A3 or SLC2A10.
- Sodium [luC] + D-Glucose [luC] ⇌ Sodium [cytosol] + D-Glucose [cytosol]. Glucose Transport via Sodium Symport (Colon), encoded by SLC5A11 or SLC5A3 or SLC5A2 or SLC5A10 or SLC5A12 or SLC5A9.
- D-Glucose [bpC] ⇌ D-Glucose [cytosol]. Glucose Transport (Uniport) (Colon), encoded by SLC2A11 or SLC2A4 or SLC2A9 or SLC2A12 or SLC2A1 or SLC2A6 or SLC2A8 or SLC2A2 or SLC2A7 or SLC2A9 or SLC2A14 or SLC2A3 or SLC2A10.
- D-Glucose [luC] ⇌ D-Glucose [cytosol]. Glucose Transport (Uniport) (Colon), encoded by SLC2A11 or SLC2A4 or SLC2A9 or SLC2A12 or SLC2A1 or SLC2A6 or SLC2A8 or SLC2A2 or SLC2A7 or SLC2A9 or SLC2A14 or SLC2A3 or SLC2A10.
- 2 Hydrogen Ion [bpC] + D-Glucose [bpC] ⇌ 2 Hydrogen Ion [cytosol] + D-Glucose [cytosol]. Transport of D-Glucose  via Proton Symport (Colon), encoded by SLC5A1.
- Hydrogen Ion [cytosol] + 2 Sodium [extracellular space] + L-Glutamine [extracellular space] ⇌ Hydrogen Ion [extracellular space] + 2 Sodium [cytosol] + L-Glutamine [cytosol]. "Glutamine Transport (Na, H Coupled)", encoded by SLC38A5 or SLC38A3. MetaNetX MNXR100263.
- D-Alanine [extracellular space] + L-Glutamine [cytosol] ⇌ D-Alanine [cytosol] + L-Glutamine [extracellular space]. L-Alanine/Glutamine Reversible Antiport, encoded by SLC7A10 and SLC3A2. MetaNetX MNXR95685.
- D-Alanine [extracellular space] + Glycine [cytosol] ⇌ D-Alanine [cytosol] + Glycine [extracellular space]. D-Alanine/Glycine Reversible Antiport, encoded by SLC7A10 and SLC3A2. MetaNetX MNXR95686.
- Hydrogen Ion [luC] + D-Alanine [luC] ⇌ Hydrogen Ion [cytosol] + D-Alanine [cytosol]. D-Alanine Transport via Proton Symport (Colon), encoded by SLC36A1.
- L-Glutamine [cytosol] + D-Alanine [bpC] ⇌ D-Alanine [cytosol] + L-Glutamine [bpC]. L-Alanine/Glutamine Reversible Antiport (Colon), encoded by SLC7A10 and SLC3A2.
- Glycine [cytosol] + D-Alanine [bpC] ⇌ D-Alanine [cytosol] + Glycine [bpC]. D-Alanine/Glycine Reversible Antiport (Colon), encoded by SLC7A10 and SLC3A2.
- L-Tryptophan [cytosol] + Glycine [bpC] ⇌ Glycine [cytosol] + L-Tryptophan [bpC]. Amino Acid-Polyamine-Organocation (Apc) Tcdb:2.A.3.8.1 (Colon), encoded by SLC7A5.
- Glycine [cytosol] + D-Serine [extracellular space] ⇌ Glycine [extracellular space] + D-Serine [cytosol]. D-Serine/Glycine Reversible Antiport, encoded by SLC7A10 and SLC3A2. MetaNetX MNXR104337.
- Sodium [extracellular space] + Glycine [extracellular space] → Sodium [cytosol] + Glycine [cytosol]. Transport of Glycine via Sodium Symport, encoded by SLC38A1 or SLC6A14 or SLC38A2 or SLC38A4 or (SLC6A19 and CLTRN) or (SLC6A19 and ACE2). MetaNetX MNXR100351.
- Glycine [cytosol] + L-Serine [extracellular space] ⇌ Glycine [extracellular space] + L-Serine [cytosol]. L-Serine/Glycine Reversible Antiport, encoded by SLC7A10 and SLC3A2. MetaNetX MNXR104342.
- Glycine [cytosol] + L-Threonine [extracellular space] ⇌ Glycine [extracellular space] + L-Threonine [cytosol]. L-Threonine/Glycine Reversible Antiport, encoded by SLC7A10 and SLC3A2. MetaNetX MNXR104841.
- Glycine [extracellular space] + L-Tyrosine [cytosol] ⇌ Glycine [cytosol] + L-Tyrosine [extracellular space]. Amino Acid-Polyamine-Organocation (Apc) Tcdb:2.A.3.8.1, encoded by SLC7A5. MetaNetX MNXR105509.
- Hydrogen Ion [cytosol] + Sodium [extracellular space] + Glycine [extracellular space] ⇌ Hydrogen Ion [extracellular space] + Sodium [cytosol] + Glycine [cytosol]. Transport of Glycine with Symport of Sodium And Antiport of Proton by Snat5 Transporter, encoded by SLC38A5. MetaNetX MNXR100363.
- H2O + L-Prolinylglycine ⇌ Glycine + L-Proline in the cytosol. Hydrolysis of Glycylproline, encoded by PEPD.
- H2O + Glycylleucine ⇌ Glycine + L-Leucine in the cytosol. Hydrolysis of Glycylleucine (EC 3.4.11.2), encoded by DPEP1 or CNDP2. MetaNetX MNXR100349.
- H2O + Glycylproline ⇌ Glycine + L-Proline in the cytosol. Hydrolysis of Prolylglycine (EC 3.4.13.18), encoded by PEPD. MetaNetX MNXR100360.
- Hydrogen Ion [luC] + Glycine [luC] ⇌ Hydrogen Ion [cytosol] + Glycine [cytosol]. Glycine Reversible Transport via Proton Symport (Colon), encoded by SLC36A2 or SLC36A1.
- Glycine [extracellular space] + L-Tryptophan [cytosol] ⇌ Glycine [cytosol] + L-Tryptophan [extracellular space]. Amino Acid-Polyamine-Organocation (Apc) Tcdb:2.A.3.8.1, encoded by SLC7A5. MetaNetX MNXR105507.